# Cationic antimicrobial peptide (CAMP) resistance - Salmonella enterica subsp. enterica serovar Gallinarum/pullorum CDC1983-67
KEGG pathway sega01503
Organism: Salmonella enterica subsp. enterica serovar Gallinarum/pullorum CDC1983-67 (Prokaryotes > Bacteria > Enterobacteria > Salmonella)
Genes are placed on KEGG's reference pathway by orthology. The organism may not use every step.
Class: Human Diseases > Drug resistance: antimicrobial

Cationic antimicrobial peptides (CAMPs) play an important role in host defense against microbial infection and are key components of the innate immune response. These are found among all classes of life ranging from prokaryotes to humans. In addition to the natural peptides, thousands of synthetic variants have been produced. CAMPs weaken the integrity of the bacterial inner and outer membranes and subsequently kill bacterial cells. On the other hand, bacteria have developed a number of mechanisms against CAMPs. These resistance mechanisms include decreased affinity to CAMPs by substitution of anionic cell surface constituents with cationic molecules; biosynthesis and crosslinking of cell envelope components; external trapping mechanisms that bind or neutralize the CAMPs by direct secretion of proteins, or the release of CAMPs binding molecules from the host cell surface; membrane efflux pumps; and production of peptidases.

Interactions and regulation (reference wiring, genes placed by orthology):
  C18G peptide activates phoQ.
  phoQ activates phoP.
  phoP induces expression of pagP, yfbE, pmrF, yfbG, SPUCDC_0590 [arnD], pqaB, SPUCDC_0588 [arnE], SPUCDC_0587 [arnF] and pmrD.
  pmrD activates basR.
  basR induces expression of yfbE, pmrF, yfbG, SPUCDC_0590 [arnD], pqaB, SPUCDC_0588 [arnE], SPUCDC_0587 [arnF] and SPUCDC_4271 [eptA].
  basS activates basR.
  C18G peptide inhibits pgtE.
  sapA binds sapB.
  sapD binds sapB.
  sapF binds sapC.
  SPUCDC_0261 [cutF] activates cpxA.
  cpxA activates cpxR.
  cpxR induces expression of amiB/amiA/amiC, SPUCDC_1016 [ldtA_B_C_E], htrA, dsbA, ppiA and marA.
  marA induces expression of acrA, acrB and tolC.
  acrA binds acrB.
  The complex of acrA + acrB binds tolC.
  lpxA activates KDO2-lipid A.

Genes:
  phoQ (SPUCDC_1034): sensor protein PhoQ, regulator of virulence determinants [K07637; EC 2.7.13.3]
  phoP (SPUCDC_1035): transcriptional regulatory protein PhoP, regulator of virulence determinants [K07660]
  SPUCDC_3918: hypothetical protein [K12975; EC 2.7.8.42]
  pagP (SPUCDC_2320): antimicrobial peptide resistance and lipid A acylation protein [K12973; EC 2.3.1.251]
  yfbE (SPUCDC_0593): putative lipopolysaccharide biosynthesis protein [K07806; EC 2.6.1.87]
  pmrF (SPUCDC_0592): putative lipopolysaccharide modification protein [K10012; EC 2.4.2.53]
  yfbG (SPUCDC_0591): putative lipopolysaccharide modification protein [K10011; EC 2.1.2.13, 1.1.1.305]
  SPUCDC_0590: hypothetical protein [K13014; EC 3.5.1.-]
  pqaB (SPUCDC_0589): melittin resistance protein PqaB [K07264; EC 2.4.2.43]
  SPUCDC_0588: hypothetical protein [K12962]
  SPUCDC_0587: hypothetical protein [K12963]
  pmrD (SPUCDC_0586): polymyxin B resistance protein [K19238]
  basS (SPUCDC_4269): two-component sensor kinase [K07643; EC 2.7.13.3]
  basR (SPUCDC_4270): two-component response regulator [K07771]
  SPUCDC_4271: hypothetical protein [K03760; EC 2.7.8.43]
  sapA (SPUCDC_1500): peptide transport periplasmic protein SapA precursor [K19226]
  sapB (SPUCDC_1501): peptide transport system permease protein SapB [K19227]
  sapC (SPUCDC_1502): peptide transport system permease protein SapC [K19228]
  sapD (SPUCDC_1503): peptide transport system ATP-binding protein SapD [K19229]
  sapF (SPUCDC_1504): peptide transport system ATP-binding protein SapF [K19230]
  pgtE (SPUCDC_0486): outer membrane protease E [K08477; EC 3.4.21.-]
  SPUCDC_0261: copper homeostasis protein CutF precursor [K06079]
  cpxA (SPUCDC_3592): two-component sensor kinase protein [K07640; EC 2.7.13.3]
  cpxR (SPUCDC_3591): two-component response regulatory protein [K07662]
  amiB (SPUCDC_4334): N-acetylmuramoyl-L-alanine amidase [K01448; EC 3.5.1.28]
  amiA (SPUCDC_0430): putative N-acetylmuramoyl-L-alanine amidase [K01448; EC 3.5.1.28]
  amiC (SPUCDC_2985): N-acetylmuramoyl-L-alanine amidase [K01448; EC 3.5.1.28]
  SPUCDC_1016: hypothetical protein [K19236]
  htrA (SPUCDC_0228): protease DO precursor, heat shock protein HtrA [K04771; EC 3.4.21.107]
  dsbA (SPUCDC_3660): thiol:disulfide interchange protein [K03673; EC 1.8.4.15]
  ppiA (SPUCDC_4095): peptidyl-prolyl cis-trans isomerase [K03767; EC 5.2.1.8]
  marA (SPUCDC_1337): multiple antibiotic resistance protein MarA [K13632]
  acrA (SPUCDC_2474): acriflavin resistance protein A precursor [K03585]
  acrB (SPUCDC_2475): acriflavin resistance protein B [K18138]
  tolC (SPUCDC_3183): outer membrane protein TolC precursor [K12340]
  lpxA (SPUCDC_0248): Acyl-[acyl-carrier-protein]--UDP-N-acetylglucos amine O-acyltransferase [K00677; EC 2.3.1.129]
